Pathway: Metabolic pathways - Paenacidovorax monticola (part 6 of 8)
KEGG pathway amon01100
Organism: Paenacidovorax monticola (Prokaryotes > Bacteria > Betaproteobacteria > Paenacidovorax)
Projected from a reference pathway through KEGG orthologs, so not all of it need apply to this organism.

[Further reactions]
* UDP-alpha-D-galactose <=> UDP-glucose. UDP-glucose <=> UDP-alpha-D-galactose (R00291, EC 5.1.3.2). Catalysed by UDP-glucose 4-epimerase: H9L24_09515, H9L24_18365.
* 1-Acyl-sn-glycerol 3-phosphate <=> Phosphatidate. Phosphatidate + CoA <=> 1-Acyl-sn-glycerol 3-phosphate + Acyl-CoA (R02241, EC 2.3.1.51). Catalysed by 1-acyl-sn-glycerol-3-phosphate acyltransferase: H9L24_11565, H9L24_18195.
* 1,2-Diacyl-sn-glycerol <=> Triacylglycerol. Triacylglycerol + CoA <=> 1,2-Diacyl-sn-glycerol + Acyl-CoA (R02251, EC 2.3.1.20). Catalysed by wax synthase / diacylglycerol O-acyltransferase: H9L24_13550.
* 1-Pyrroline-4-hydroxy-2-carboxylate <=> 2,5-Dioxopentanoate. 1-Pyrroline-4-hydroxy-2-carboxylate + H2O <=> 2,5-Dioxopentanoate + Ammonia (R02280, EC 3.5.4.22). Catalysed by 1-pyrroline-4-hydroxy-2-carboxylate deaminase: H9L24_05655.
* 2,5-Dioxopentanoate <=> 2-Oxoglutarate. 2,5-Dioxopentanoate + NADP+ + H2O <=> 2-Oxoglutarate + NADPH + H+ (R00264, EC 1.2.1.3). Catalysed by aldehyde dehydrogenase (NAD+): H9L24_01380, H9L24_19550.
* (S)-1-Pyrroline-5-carboxylate <=> L-Proline. L-Proline + NAD+ <=> (S)-1-Pyrroline-5-carboxylate + NADH + H+ (R01248, EC 1.5.1.2). Catalysed by pyrroline-5-carboxylate reductase: H9L24_12810.
* UDP-N-acetyl-D-galactosamine <=> UDP-N-acetyl-D-galactosaminuronic acid. UDP-N-acetyl-D-galactosamine + 2 NAD+ + H2O <=> UDP-N-acetyl-D-galactosaminuronic acid + 2 NADH + 2 H+ (R06894, EC 1.1.1.-). Catalysed by UDP-N-acetyl-D-glucosamine/UDP-N-acetyl-D-galactosamine dehydrogenase: H9L24_09490.
* Succinate semialdehyde <=> Succinate. Succinate semialdehyde + NAD+ + H2O <=> Succinate + NADH + H+ (R00713, EC 1.2.1.16). Catalysed by succinate-semialdehyde dehydrogenase / glutarate-semialdehyde dehydrogenase: H9L24_05685, H9L24_08120.
* Succinate semialdehyde <=> Succinate. Succinate semialdehyde + NADP+ + H2O <=> Succinate + NADPH + H+ (R00714, EC 1.2.1.16, 1.2.1.79). Catalysed by succinate-semialdehyde dehydrogenase / glutarate-semialdehyde dehydrogenase: H9L24_05685, H9L24_08120.
* Prephenate <=> L-Arogenate. Oxaloacetate + L-Arogenate <=> L-Aspartate + Prephenate (R01731, EC 2.6.1.57). Catalysed by aromatic-amino-acid transaminase: H9L24_05270.
* L-Arogenate <=> L-Phenylalanine. L-Arogenate <=> L-Phenylalanine + H2O + CO2 (R00691, EC 4.2.1.51, 4.2.1.91). Catalysed by cyclohexadienyl dehydratase: H9L24_04265; chorismate mutase / prephenate dehydratase: pheA.
* Nitrate <=> Nitrite. Nitrate + Hydroquinone <=> Nitrite + Quinone + H2O (R09497, EC 1.7.5.1). Catalysed by nitrate reductase / nitrite oxidoreductase, alpha subunit: H9L24_13675; nitrate reductase / nitrite oxidoreductase, beta subunit: narH; nitrate reductase gamma subunit: narI.
* Thiosulfate <=> Tetrathionate. 2 Thiosulfate + 2 Ferricytochrome c <=> Tetrathionate + 2 Ferrocytochrome c (R00029, EC 1.8.2.2). Catalysed by thiosulfate dehydrogenase: H9L24_16180.
* Hexadecanoic acid <=> Palmitoyl-CoA. ATP + Hexadecanoic acid + CoA <=> AMP + Palmitoyl-CoA + Diphosphate (R01280, EC 6.2.1.3). Catalysed by long-chain-fatty-acid---CoA ligase: H9L24_04410, H9L24_13400, H9L24_15515, H9L24_17010, H9L24_18100.
* Ubiquinone + NADH + H+ => Ubiquinol + NAD+. Ubiquinone + NADH + H+ + 4 H+ <=> Ubiquinol + NAD+ + 4 H+ (R11945, EC 7.1.1.2). Catalysed by NADH-quinone oxidoreductase subunit A: H9L24_09125; NADH-quinone oxidoreductase subunit B: H9L24_09120, H9L24_18470; NADH-quinone oxidoreductase subunit C: H9L24_09115; NADH-quinone oxidoreductase subunit D: H9L24_09110; NADH-quinone oxidoreductase subunit E: nuoE (H9L24_09105); NADH-quinone oxidoreductase subunit F: nuoF (H9L24_09100); NADH-quinone oxidoreductase subunit G: H9L24_09095; NADH-quinone oxidoreductase subunit H: nuoH (H9L24_09090); NADH-quinone oxidoreductase subunit I: nuoI (H9L24_09085); NADH-quinone oxidoreductase subunit J: H9L24_09080; NADH-quinone oxidoreductase subunit K: nuoK (H9L24_09075); NADH-quinone oxidoreductase subunit L: nuoL (H9L24_09070); NADH-quinone oxidoreductase subunit M: H9L24_09065; NADH-quinone oxidoreductase subunit N: nuoN (H9L24_09060).
* D-Ribose 5-phosphate <=> 5-Phospho-alpha-D-ribose 1-diphosphate. ATP + D-Ribose 5-phosphate <=> AMP + 5-Phospho-alpha-D-ribose 1-diphosphate (R01049, EC 2.7.6.1). Catalysed by ribose-phosphate pyrophosphokinase: H9L24_20320.
* Thiosulfate <=> Sulfate. Thiosulfate + 5 H2O + 8 Ferricytochrome c <=> 2 Sulfate + 8 Ferrocytochrome c + 10 H+ (R10151). Catalysed by L-cysteine S-thiosulfotransferase: soxA (H9L24_00245); L-cysteine S-thiosulfotransferase: soxX (H9L24_00250); S-sulfosulfanyl-L-cysteine sulfohydrolase: soxB (H9L24_00255); sulfane dehydrogenase subunit SoxC: soxC (H9L24_00225); sulfur-oxidizing protein SoxY: soxY (H9L24_00235); sulfur-oxidizing protein SoxZ: soxZ (H9L24_00240); S-disulfanyl-L-cysteine oxidoreductase SoxD: H9L24_00230.
* Hydrogen sulfide <=> Sulfur. Hydrogen sulfide + 2 Ferricytochrome c <=> Sulfur + 2 Ferrocytochrome c + 2 H+ (R09499, EC 1.8.2.3). Catalysed by cytochrome subunit of sulfide dehydrogenase: H9L24_21430.
* 2-Oxoadipate <=> Glutaryl-CoA. 2-Oxoadipate + CoA + NAD+ <=> Glutaryl-CoA + CO2 + NADH + H+ (R01933, EC 1.2.1.-). Catalysed by dihydrolipoyl dehydrogenase: lpdA; 2-oxoglutarate dehydrogenase E2 component (dihydrolipoamide succinyltransferase): odhB.
* Malonyl-[acyl-carrier protein] + Hexadecanoyl-[acp] <=> 3-Oxostearoyl-[acp]. Hexadecanoyl-[acp] + Malonyl-[acyl-carrier protein] <=> 3-Oxostearoyl-[acp] + Acyl-carrier protein + CO2 (R07762, EC 2.3.1.179, 2.3.1.41). Catalysed by 3-oxoacyl-[acyl-carrier-protein] synthase I: fabB; 3-oxoacyl-[acyl-carrier-protein] synthase II: fabF, H9L24_15415.
* 3-Oxostearoyl-[acp] <=> (3R)-3-Hydroxyoctadecanoyl-[acyl-carrier protein]. 3-Oxostearoyl-[acp] + NADPH + H+ <=> (3R)-3-Hydroxyoctadecanoyl-[acyl-carrier protein] + NADP+ (R07763, EC 1.1.1.100). Catalysed by 3-oxoacyl-[acyl-carrier protein] reductase: H9L24_07810, H9L24_08320, fabG, H9L24_10535, H9L24_11405.
* (3R)-3-Hydroxyoctadecanoyl-[acyl-carrier protein] <=> (2E)-Octadecenoyl-[acp]. (3R)-3-Hydroxyoctadecanoyl-[acyl-carrier protein] <=> (2E)-Octadecenoyl-[acp] + H2O (R07764, EC 2.3.1.-, 4.2.1.-). Catalysed by 3-hydroxyacyl-[acyl-carrier-protein] dehydratase: fabZ.
* (2E)-Octadecenoyl-[acp] <=> Octadecanoyl-[acyl-carrier protein]. (2E)-Octadecenoyl-[acp] + NADH + H+ <=> Octadecanoyl-[acyl-carrier protein] + NAD+ (R07765, EC 1.3.1.9). Catalysed by enoyl-[acyl-carrier protein] reductase I: fabI.
* Retinol <=> Retinal. Retinol + NAD+ <=> Retinal + NADH + H+ (R02124, EC 1.1.1.1). Catalysed by S-(hydroxymethyl)glutathione dehydrogenase / alcohol dehydrogenase: H9L24_08605.
* CoA <=> Acyl-carrier protein. CoA + Apo-[acyl-carrier protein] <=> Adenosine 3',5'-bisphosphate + Acyl-carrier protein (R01625, EC 2.7.8.7). Catalysed by holo-[acyl-carrier protein] synthase: H9L24_09585.
* Acetyl-CoA <=> Malonyl-CoA. Malonyl-CoA <=> Acetyl-CoA + CO2 (R00233, EC 4.1.1.9). Catalysed by malonyl-CoA decarboxylase: H9L24_00605.
* Acetoacetyl-CoA <=> Acetoacetate. Succinyl-CoA + Acetoacetate <=> Succinate + Acetoacetyl-CoA (R00410, EC 2.8.3.5). Catalysed by 3-oxoacid CoA-transferase subunit A: H9L24_05800; 3-oxoacid CoA-transferase subunit B: H9L24_05795.
* Acetoacetyl-CoA <=> Acetoacetate. ATP + Acetoacetate + CoA <=> AMP + Diphosphate + Acetoacetyl-CoA (R01357, EC 6.2.1.16). Catalysed by acetoacetyl-CoA synthetase: H9L24_15190.
* Acetoacetyl-CoA <=> (S)-3-Hydroxybutanoyl-CoA. (S)-3-Hydroxybutanoyl-CoA + NADP+ <=> Acetoacetyl-CoA + NADPH + H+ (R01976, EC 1.1.1.157). Catalysed by 3-hydroxybutyryl-CoA dehydrogenase: H9L24_02830, H9L24_17795.
* (R)-3-Hydroxybutanoyl-CoA <=> Poly-beta-hydroxybutyrate. n (R)-3-Hydroxybutanoyl-CoA <=> Poly-beta-hydroxybutyrate + n CoA (R04254, EC 2.3.1.304). Catalysed by poly[(R)-3-hydroxyalkanoate] polymerase subunit PhaC: H9L24_17820.
* Poly-beta-hydroxybutyrate <=> (R)-3-((R)-3-Hydroxybutanoyloxy)butanoate. Poly-beta-hydroxybutyrate + H2O <=> Poly[(R)-3-hydroxybutanoate]x + (R)-3-((R)-3-Hydroxybutanoyloxy)butanoate (R05118, EC 3.1.1.75). Catalysed by poly(3-hydroxybutyrate) depolymerase: H9L24_04380.
* (R)-3-((R)-3-Hydroxybutanoyloxy)butanoate <=> (R)-3-Hydroxybutanoate. (R)-3-((R)-3-Hydroxybutanoyloxy)butanoate + H2O <=> 2 (R)-3-Hydroxybutanoate (R00048, EC 3.1.1.22). Catalysed by hydroxybutyrate-dimer hydrolase: H9L24_00345.
* Methylmalonate <=> (R)-Methylmalonyl-CoA. Methylmalonate + CoA + ATP <=> (R)-Methylmalonyl-CoA + AMP + Diphosphate (R03383, EC 6.2.1.-). Catalysed by malonyl-CoA/methylmalonyl-CoA synthetase: H9L24_00620.
* Propanoyl-CoA <=> 2-Methylacetoacetyl-CoA. Propanoyl-CoA + Acetyl-CoA <=> CoA + 2-Methylacetoacetyl-CoA (R00927, EC 2.3.1.16). Catalysed by acetyl-CoA acyltransferase: H9L24_03355, H9L24_04610, H9L24_02040, H9L24_12460.
* 2,5-Dichloro-4-oxohex-2-enedioate <=> 2,5-Dichloro-carboxymethylenebut-2-en-4-olide. 2,5-Dichloro-carboxymethylenebut-2-en-4-olide + H2O <=> 2,5-Dichloro-4-oxohex-2-enedioate (R06835, EC 3.1.1.45). Catalysed by carboxymethylenebutenolidase: H9L24_09945.
* L-Glutamate <=> L-Glutamine. L-Glutamine + H2O <=> L-Glutamate + Ammonia (R00256, EC 3.5.1.38). Catalysed by glutamin-(asparagin-)ase: H9L24_18175.
* L-Glutamate <=> D-Glutamate (R00260, EC 5.1.1.3). Catalysed by glutamate racemase: murI (H9L24_00510).
* 2-Oxoglutarate <=> L-Glutamate. 2 L-Glutamate + NADP+ <=> L-Glutamine + 2-Oxoglutarate + NADPH + H+ (R00114, EC 1.4.1.13). Catalysed by glutamate synthase (NADPH) large chain: H9L24_19680; glutamate synthase (NADPH) small chain: H9L24_19685.
* L-Glutamate <=> (S)-1-Pyrroline-5-carboxylate. (S)-1-Pyrroline-5-carboxylate + NAD+ + 2 H2O <=> L-Glutamate + NADH + H+ (R00707, EC 1.2.1.88). Catalysed by RHH-type transcriptional regulator, proline utilization regulon repressor / proline dehydrogenase / delta 1-pyrroline-5-carboxylate dehydrogenase: putA.
* 2-Oxoglutarate <=> L-Glutamate. L-Glutamate + NAD+ + H2O <=> 2-Oxoglutarate + Ammonia + NADH + H+ (R00243, EC 1.4.1.3). Catalysed by glutamate dehydrogenase (NAD(P)+): H9L24_14925.
* Glyoxylate <=> 2-Hydroxy-3-oxopropanoate. 2 Glyoxylate <=> 2-Hydroxy-3-oxopropanoate + CO2 (R00013, EC 4.1.1.47). Catalysed by tartronate-semialdehyde synthase: gcl (H9L24_20730).
* Glyoxylate <=> Glycolate. Glycolate + NADP+ <=> Glyoxylate + NADPH + H+ (R00465, EC 1.1.1.79). Catalysed by glyoxylate/hydroxypyruvate/2-ketogluconate reductase: H9L24_06990; glyoxylate/hydroxypyruvate reductase: H9L24_17460.
* L-erythro-4-Hydroxyglutamate <=> L-1-Pyrroline-3-hydroxy-5-carboxylate. L-1-Pyrroline-3-hydroxy-5-carboxylate + NAD+ + 2 H2O <=> L-erythro-4-Hydroxyglutamate + NADH + H+ (R04444, EC 1.2.1.88). Catalysed by RHH-type transcriptional regulator, proline utilization regulon repressor / proline dehydrogenase / delta 1-pyrroline-5-carboxylate dehydrogenase: putA.
* L-erythro-4-Hydroxyglutamate <=> L-1-Pyrroline-3-hydroxy-5-carboxylate. L-1-Pyrroline-3-hydroxy-5-carboxylate + NADP+ + 2 H2O <=> L-erythro-4-Hydroxyglutamate + NADPH + H+ (R04445, EC 1.2.1.88). Catalysed by RHH-type transcriptional regulator, proline utilization regulon repressor / proline dehydrogenase / delta 1-pyrroline-5-carboxylate dehydrogenase: putA.
* L-erythro-4-Hydroxyglutamate <=> L-4-Hydroxyglutamate semialdehyde. L-erythro-4-Hydroxyglutamate + NADH + H+ <=> L-4-Hydroxyglutamate semialdehyde + NAD+ + H2O (R05051, EC 1.2.1.88). Catalysed by RHH-type transcriptional regulator, proline utilization regulon repressor / proline dehydrogenase / delta 1-pyrroline-5-carboxylate dehydrogenase: putA.
* Glyoxylate <=> Glycolate. Glycolate + Acceptor <=> Glyoxylate + Reduced acceptor (R00476, EC 1.1.99.14). Catalysed by glycolate dehydrogenase FAD-linked subunit: H9L24_13720.
* Hydroxypyruvate <=> 2-Hydroxy-3-oxopropanoate (R01394, EC 5.3.1.22). Catalysed by hydroxypyruvate isomerase: hyi (H9L24_20735).
* Glycine <=> L-Threonine. L-Threonine <=> Glycine + Acetaldehyde (R00751, EC 4.1.2.48). Catalysed by threonine aldolase: ltaE (H9L24_13740).
* D-Threonine <=> Glycine. D-Threonine <=> Glycine + Acetaldehyde (R08195, EC 4.1.2.42). Catalysed by D-threonine aldolase: H9L24_17945.
* alpha-Aminopropiononitrile <=> Alanine. alpha-Aminopropiononitrile + 2 H2O <=> Alanine + Ammonia (R03542, EC 3.5.5.1). Catalysed by nitrilase: H9L24_13140.
* gamma-Amino-gamma-cyanobutanoate <=> Glutamate. gamma-Amino-gamma-cyanobutanoate + 2 H2O <=> Glutamate + Ammonia (R01887, EC 3.5.5.1). Catalysed by nitrilase: H9L24_13140.
* L-Aspartate <=> D-Aspartate (R00491, EC 5.1.1.13). Catalysed by aspartate racemase: H9L24_09840, H9L24_09985.
* Acetate <=> Acetyl-CoA. ATP + Acetate + CoA <=> ADP + Acetyl-CoA + Orthophosphate (R00229, EC 6.2.1.13). Catalysed by acetate---CoA ligase (ADP-forming): H9L24_15605.
* Acetate <=> Acetyl adenylate. ATP + Acetate <=> Diphosphate + Acetyl adenylate (R00316, EC 6.2.1.1). Catalysed by acetyl-CoA synthetase: acs.
* Acetyl adenylate <=> Acetyl-CoA. Acetyl adenylate + CoA <=> AMP + Acetyl-CoA (R00236, EC 6.2.1.1). Catalysed by acetyl-CoA synthetase: acs.
* Acetaldehyde <=> Acetate. Acetaldehyde + NAD+ + H2O <=> Acetate + NADH + H+ (R00710, EC 1.2.1.3). Catalysed by aldehyde dehydrogenase (NAD+): H9L24_01380, H9L24_19550; alcohol / (R,R)-butanediol / aldehyde dehydrogenase: H9L24_21755.
* Acetaldehyde <=> Acetate. Acetaldehyde + NADP+ + H2O <=> Acetate + NADPH + H+ (R00711, EC 1.2.1.-). Catalysed by aldehyde dehydrogenase: H9L24_06425.
* Pyruvate <=> (R)-Lactate. (R)-Lactate + 2 Ferricytochrome c <=> Pyruvate + 2 Ferrocytochrome c + 2 H+ (R00197, EC 1.1.2.4). Catalysed by D-lactate dehydrogenase (cytochrome): H9L24_06655.
* Acetyl phosphate <=> Acetate. Acetyl phosphate + H2O <=> Acetate + Orthophosphate (R00317, EC 3.6.1.7). Catalysed by acylphosphatase: H9L24_15795.
* Pyruvate <=> Acetyl-CoA. Pyruvate + CoA + NAD+ <=> Acetyl-CoA + CO2 + NADH + H+ (R00209, EC 1.2.1.104). Catalysed by pyruvate dehydrogenase E1 component: aceE (H9L24_05150), mdeB (H9L24_08155); dihydrolipoyl dehydrogenase: lpdA; pyruvate dehydrogenase E2 component (dihydrolipoyllysine-residue acetyltransferase): aceF (H9L24_05145).
* Pyruvate <=> L-Cysteine. L-Cysteine + H2O <=> Hydrogen sulfide + Pyruvate + Ammonia (R00782, EC 4.4.1.13, 4.4.1.28). Catalysed by cysteine-S-conjugate beta-lyase: H9L24_05560; L-cysteine desulfidase: H9L24_09005.
* L-Cystine <=> Thiocysteine. L-Cystine + H2O <=> Pyruvate + Ammonia + Thiocysteine (R02408, EC 4.4.1.13). Catalysed by cysteine-S-conjugate beta-lyase: H9L24_05560.
* D-Alanine <=> D-Alanyl-D-alanine. ATP + 2 D-Alanine <=> ADP + Orthophosphate + D-Alanyl-D-alanine (R01150, EC 6.3.2.4). Catalysed by D-alanine-D-alanine ligase: H9L24_12120.
* Pyruvate <=> Mercaptopyruvate. Mercaptopyruvate + Thioredoxin <=> Hydrogen sulfide + Pyruvate + Thioredoxin disulfide (R03105, EC 2.8.1.2). Catalysed by thiosulfate/3-mercaptopyruvate sulfurtransferase: H9L24_05705, H9L24_21460.
* L-Cysteine + [Enzyme]-cysteine <=> [Enzyme]-S-sulfanylcysteine. [Enzyme]-cysteine + L-Cysteine <=> [Enzyme]-S-sulfanylcysteine + L-Alanine (R07460, EC 2.8.1.7). Catalysed by cysteine desulfurase: H9L24_05255.
* Methylglyoxal <=> Hydroxyacetone. Methylglyoxal + NADPH + H+ <=> Hydroxyacetone + NADP+ (R02528, EC 1.1.1.-). Catalysed by NADP-dependent alcohol dehydrogenase: H9L24_13585.
* Phosphoenolpyruvate <=> Pyruvate. Nucleoside triphosphate + Pyruvate <=> NDP + Phosphoenolpyruvate (R02320, EC 2.7.1.40). Catalysed by pyruvate kinase: pyk.
* Oxaloacetate <=> L-Aspartate. L-Aspartate + H2O + Oxygen <=> Oxaloacetate + Ammonia + Hydrogen peroxide (R00357, EC 1.4.3.16). Catalysed by L-aspartate oxidase: nadB.
* Glyoxylate <=> Glycolate. Glycolate + NAD+ <=> Glyoxylate + NADH + H+ (R00717, EC 1.1.1.29). Catalysed by glycerate dehydrogenase: H9L24_21970.
* 2-Oxoglutarate <=> Succinyl-CoA. 2-Oxoglutarate + CoA + NAD+ <=> Succinyl-CoA + CO2 + NADH + H+ (R08549, EC 1.2.1.105). Catalysed by 2-oxoglutarate dehydrogenase E1 component: H9L24_03615; dihydrolipoyl dehydrogenase: lpdA; 2-oxoglutarate dehydrogenase E2 component (dihydrolipoamide succinyltransferase): odhB.
* D-Glutamate <=> D-Glutamine. D-Glutamine + H2O <=> D-Glutamate + Ammonia (R01579, EC 3.5.1.38). Catalysed by glutamin-(asparagin-)ase: H9L24_18175.
* (3S)-Citramalyl-CoA <=> (S)-2-Methylmalate. Succinyl-CoA + (S)-2-Methylmalate <=> Succinate + (3S)-Citramalyl-CoA (R03154, EC 2.8.3.22). Catalysed by itaconate CoA-transferase: H9L24_14965.
* Succinate semialdehyde <=> 2,4-Dihydroxyhept-2-enedioate. Succinate semialdehyde + Pyruvate <=> 2,4-Dihydroxyhept-2-enedioate (R01647, EC 4.1.2.52). Catalysed by 4-hydroxy-2-oxoheptanedioate aldolase: hpaI (H9L24_21785).
* 2-Hydroxy-2,4-pentadienoate <=> 2-Hydroxy-6-oxoocta-2,4,7-trienoate. 2-Hydroxy-6-oxoocta-2,4,7-trienoate + H2O <=> 2-Hydroxy-2,4-pentadienoate + Acrylic acid (R05362, EC 3.7.1.9). Catalysed by 2-hydroxymuconate-semialdehyde hydrolase: H9L24_14210.
* 2-Hydroxy-6-oxoocta-2,4,7-trienoate <=> 3-Vinylcatechol. 3-Vinylcatechol + Oxygen <=> 2-Hydroxy-6-oxoocta-2,4,7-trienoate (R05404, EC 1.13.11.2). Catalysed by catechol 2,3-dioxygenase: H9L24_14225.
* 2-Methylpropanoyl-CoA <=> 2-Methylprop-2-enoyl-CoA. 2-Methylpropanoyl-CoA + Acceptor <=> 2-Methylprop-2-enoyl-CoA + Reduced acceptor (R02661, EC 1.3.8.1, 1.3.8.7). Catalysed by butyryl-CoA dehydrogenase: H9L24_03080, H9L24_17315; acyl-CoA dehydrogenase: H9L24_02810, H9L24_14970, H9L24_15005, H9L24_15170, H9L24_18625.
* 2-Methylprop-2-enoyl-CoA <=> (S)-3-Hydroxyisobutyryl-CoA. 2-Methylprop-2-enoyl-CoA + H2O <=> (S)-3-Hydroxyisobutyryl-CoA (R04224, EC 4.2.1.17). Catalysed by enoyl-CoA hydratase: H9L24_11750.
* (S)-3-Hydroxyisobutyrate <=> (S)-Methylmalonate semialdehyde. (S)-3-Hydroxyisobutyrate + NAD+ <=> (S)-Methylmalonate semialdehyde + NADH + H+ (R05066, EC 1.1.1.31). Catalysed by 3-hydroxyisobutyrate dehydrogenase: mmsB (H9L24_04105).
* (S)-Methylmalonate semialdehyde <=> Propanoyl-CoA. (S)-Methylmalonate semialdehyde + CoA + NAD+ <=> Propanoyl-CoA + CO2 + NADH + H+ (R00935, EC 1.2.1.27). Catalysed by malonate-semialdehyde dehydrogenase (acetylating) / methylmalonate-semialdehyde dehydrogenase: H9L24_04125, H9L24_12490, H9L24_16150.
* (S)-Methylmalonate semialdehyde <=> Methylmalonate. (S)-Methylmalonate semialdehyde + NAD+ + H2O <=> Methylmalonate + NADH + H+ (R03869, EC 1.2.1.3). Catalysed by aldehyde dehydrogenase (NAD+): H9L24_01380, H9L24_19550.
* (9Z,12Z,15Z)-Octadecatrienoic acid <=> Phosphatidylcholine. Phosphatidylcholine + H2O <=> 1-Acyl-sn-glycero-3-phosphocholine + (9Z,12Z,15Z)-Octadecatrienoic acid (R07859, EC 3.1.1.4). Catalysed by phospholipase A1/A2: H9L24_18440.
* (9Z,12Z,15Z)-Octadecatrienoic acid <=> Phosphatidylcholine. Phosphatidylcholine + H2O <=> 2-Acyl-sn-glycero-3-phosphocholine + (9Z,12Z,15Z)-Octadecatrienoic acid (R07860, EC 3.1.1.32). Catalysed by phospholipase A1/A2: H9L24_18440.
* D-Phenylalanine <=> Phenylpyruvate. D-Phenylalanine + H2O + Quinone <=> Phenylpyruvate + Ammonia + Hydroquinone (R01374, EC 1.4.5.1). Catalysed by D-amino-acid dehydrogenase: H9L24_07535, H9L24_09995, H9L24_12640.
* Phenylpyruvate <=> 2-Hydroxyphenylacetate. Phenylpyruvate + Oxygen <=> 2-Hydroxyphenylacetate + CO2 (R01372, EC 1.13.11.27). Catalysed by 4-hydroxyphenylpyruvate dioxygenase: hppD.
* 2-Phenylacetamide <=> Phenylacetic acid. 2-Phenylacetamide + H2O <=> Phenylacetic acid + Ammonia (R02540, EC 3.5.1.4). Catalysed by amidase: H9L24_00910, H9L24_01680, H9L24_12590, H9L24_14830.
* 3-Fumarylpyruvate <=> Fumarate + Pyruvate. 3-Fumarylpyruvate + H2O <=> Fumarate + Pyruvate (R01085, EC 3.7.1.20). Catalysed by fumarylpyruvate hydrolase: H9L24_04285, H9L24_12870.
* L-Phenylalanine <=> L-Tyrosine. Tetrahydrobiopterin + L-Phenylalanine + Oxygen <=> Dihydrobiopterin + L-Tyrosine + H2O (R01795, EC 1.14.16.1). Catalysed by phenylalanine-4-hydroxylase: H9L24_18125.
* (S)-4-Hydroxymandelate <=> 4-Hydroxyphenylglyoxylate. (S)-4-Hydroxymandelate + Oxygen <=> 4-Hydroxyphenylglyoxylate + Hydrogen peroxide (R06633, EC 1.1.3.46). Catalysed by 4-hydroxymandelate oxidase: H9L24_02175.
* Itaconate <=> Itaconyl-CoA. ATP + Itaconate + CoA <=> ADP + Orthophosphate + Itaconyl-CoA (R02404, EC 6.2.1.5). Catalysed by succinyl-CoA synthetase alpha subunit: H9L24_16715; succinyl-CoA synthetase beta subunit: sucC.
* Itaconate <=> Itaconyl-CoA. Succinyl-CoA + Itaconate <=> Succinate + Itaconyl-CoA (R02407, EC 2.8.3.-). Catalysed by itaconate CoA-transferase: H9L24_14965.
* 2-Deoxy-5-keto-D-gluconic acid 6-phosphate <=> 2-Deoxy-5-keto-D-gluconic acid. 2-Deoxy-5-keto-D-gluconic acid + ATP <=> 2-Deoxy-5-keto-D-gluconic acid 6-phosphate + ADP (R05661, EC 2.7.1.92). Catalysed by 5-dehydro-2-deoxygluconokinase: iolC (H9L24_04995).
* GTP <=> Guanosine 3'-diphosphate 5'-triphosphate. ATP + GTP <=> AMP + Guanosine 3'-diphosphate 5'-triphosphate (R00429, EC 2.7.6.5). Catalysed by GTP pyrophosphokinase: H9L24_01125; GTP diphosphokinase / guanosine-3',5'-bis(diphosphate) 3'-diphosphatase: H9L24_20395; GTP pyrophosphokinase: H9L24_04385.
* Guanosine 3'-diphosphate 5'-triphosphate <=> Guanosine 3',5'-bis(diphosphate). Guanosine 3'-diphosphate 5'-triphosphate + H2O <=> Guanosine 3',5'-bis(diphosphate) + Orthophosphate (R03409, EC 3.6.1.11, 3.6.1.40). Catalysed by exopolyphosphatase / guanosine-5'-triphosphate,3'-diphosphate pyrophosphatase: H9L24_07365.
* Guanosine 3',5'-bis(diphosphate) <=> GDP. Guanosine 3',5'-bis(diphosphate) + H2O <=> GDP + Diphosphate (R00336, EC 3.1.7.2). Catalysed by GTP diphosphokinase / guanosine-3',5'-bis(diphosphate) 3'-diphosphatase: H9L24_20395.
* GDP <=> GTP. GTP + Pyruvate <=> GDP + Phosphoenolpyruvate (R00430, EC 2.7.1.40). Catalysed by pyruvate kinase: pyk.
* GTP <=> 3',5'-Cyclic GMP. GTP <=> 3',5'-Cyclic GMP + Diphosphate (R00434, EC 4.6.1.1). Catalysed by adenylate cyclase: H9L24_02795, H9L24_16760, H9L24_16885.
* Xanthosine 5'-phosphate <=> Xanthosine. Xanthosine 5'-phosphate + H2O <=> Xanthosine + Orthophosphate (R02719, EC 3.1.3.5). Catalysed by 5'-nucleotidase: H9L24_07595, H9L24_19095; 5'/3'-nucleotidase: surE; 5'-nucleotidase / UDP-sugar diphosphatase: H9L24_19240.
* Xanthosine <=> Xanthine. Xanthosine + Orthophosphate <=> Xanthine + alpha-D-Ribose 1-phosphate (R02297, EC 2.4.2.1). Catalysed by purine/pyrimidine-nucleoside phosphorylase: H9L24_02545.
* dGTP <=> dGMP. dGTP + H2O <=> dGMP + Diphosphate (R01855, EC 3.6.1.-). Catalysed by XTP/dITP diphosphohydrolase: rdgB (H9L24_20430).
* dGTP <=> Deoxyguanosine. dGTP + H2O <=> Deoxyguanosine + Triphosphate (R01856, EC 3.1.5.1). Catalysed by dGTPase: H9L24_19660.
* Deoxyguanosine <=> dGMP. dGMP + H2O <=> Deoxyguanosine + Orthophosphate (R01968, EC 3.1.3.5). Catalysed by 5'-nucleotidase: H9L24_07595, H9L24_19095; 5'/3'-nucleotidase: surE; 5'-nucleotidase / UDP-sugar diphosphatase: H9L24_19240.
* Dihydrofolate <=> Folate. Dihydrofolate + NAD+ <=> Folate + NADH + H+ (R02235, EC 1.5.1.3). Catalysed by dihydrofolate reductase: H9L24_07670.
* Folate <=> Tetrahydrofolate. Tetrahydrofolate + 2 NAD+ <=> Folate + 2 NADH + 2 H+ (R00937, EC 1.5.1.3). Catalysed by dihydrofolate reductase: H9L24_07670.
* Tetrahydrofolate <=> 10-Formyltetrahydrofolate. 10-Formyltetrahydrofolate + H2O <=> Formate + Tetrahydrofolate (R00944, EC 3.5.1.10). Catalysed by formyltetrahydrofolate deformylase: purU (H9L24_13710).
* Folinic acid <=> 5,10-Methenyltetrahydrofolate. ATP + Folinic acid + H+ <=> ADP + Orthophosphate + 5,10-Methenyltetrahydrofolate (R02301, EC 6.3.3.2). Catalysed by 5-formyltetrahydrofolate cyclo-ligase: H9L24_18080.
* Tetrahydrofolate <=> 10-Formyltetrahydrofolate. L-Methionyl-tRNA + 10-Formyltetrahydrofolate <=> Tetrahydrofolate + N-Formylmethionyl-tRNA (R03940, EC 2.1.2.9). Catalysed by methionyl-tRNA formyltransferase: H9L24_16495.
* Tetrahydrofolate <=> 5,10-Methenyltetrahydrofolate. 5'-Phosphoribosylglycinamide + 5,10-Methenyltetrahydrofolate + H2O <=> 5'-Phosphoribosyl-N-formylglycinamide + Tetrahydrofolate (R04326, EC 2.1.2.2). Catalysed by phosphoribosylglycinamide formyltransferase 1: H9L24_10350.
* Folate <=> Tetrahydrofolate. Tetrahydrofolate + 2 NADP+ <=> Folate + 2 NADPH + 2 H+ (R00940, EC 1.5.1.3). Catalysed by dihydrofolate reductase: H9L24_07670.
* Dihydrofolate <=> Folate. Dihydrofolate + NADP+ <=> Folate + NADPH + H+ (R02236, EC 1.5.1.3). Catalysed by dihydrofolate reductase: H9L24_07670.
* L-Methionine <=> Methanethiol. O-Acetyl-L-homoserine + Methanethiol <=> L-Methionine + Acetate (R00651, EC 2.5.1.49). Catalysed by O-acetylhomoserine (thiol)-lyase: H9L24_02755, H9L24_07615, H9L24_18530.
* Thiosulfate <=> Sulfite. Thiosulfate + Cyanide ion <=> Sulfite + Thiocyanate (R01931, EC 2.8.1.1). Catalysed by thiosulfate/3-mercaptopyruvate sulfurtransferase: H9L24_05705, H9L24_21460; thiosulfate sulfurtransferase: H9L24_04480.
* AMP <=> Adenine. AMP + H2O <=> Adenine + D-Ribose 5-phosphate (R00182, EC 3.2.2.4). Catalysed by AMP nucleosidase: H9L24_17850.
* AMP <=> Adenosine. ATP + Adenosine <=> ADP + AMP (R00185, EC 2.7.1.20). Catalysed by adenosine kinase: H9L24_11855.
* Adenosine <=> Adenine. Adenosine + Orthophosphate <=> Adenine + alpha-D-Ribose 1-phosphate (R01561, EC 2.4.2.1). Catalysed by purine/pyrimidine-nucleoside phosphorylase: H9L24_02545.
* AMP <=> Adenine. AMP + Diphosphate <=> Adenine + 5-Phospho-alpha-D-ribose 1-diphosphate (R00190, EC 2.4.2.7). Catalysed by adenine phosphoribosyltransferase: H9L24_15880.
* ATP <=> 3',5'-Cyclic AMP. ATP <=> 3',5'-Cyclic AMP + Diphosphate (R00089, EC 4.6.1.1). Catalysed by adenylate cyclase: H9L24_02795, H9L24_16760, H9L24_16885.
* 3',5'-Cyclic AMP <=> AMP. 3',5'-Cyclic AMP + H2O <=> AMP (R00191, EC 3.1.4.53). Catalysed by 3',5'-cyclic-AMP phosphodiesterase: H9L24_10485.
* dATP <=> dADP. dATP + Pyruvate <=> dADP + Phosphoenolpyruvate (R01138, EC 2.7.1.40). Catalysed by pyruvate kinase: pyk.
* dADP <=> dAMP. ATP + dAMP <=> ADP + dADP (R01547, EC 2.7.4.3). Catalysed by adenylate kinase: adk.
* dAMP <=> Deoxyadenosine. dAMP + H2O <=> Deoxyadenosine + Orthophosphate (R02088, EC 3.1.3.5). Catalysed by 5'-nucleotidase: H9L24_07595, H9L24_19095; 5'/3'-nucleotidase: surE; 5'-nucleotidase / UDP-sugar diphosphatase: H9L24_19240.
* Methanesulfonic acid <=> Sulfite. Methanesulfonic acid + Reduced FMN + Oxygen <=> FMN + Sulfite + H2O + Formaldehyde (R10206, EC 1.14.14.34, 1.14.14.5). Catalysed by FMN reductase: ssuE (H9L24_03025); alkanesulfonate monooxygenase: H9L24_03045.
* L-Methionine <=> Methanethiol. L-Methionine + H2O <=> Methanethiol + Ammonia + 2-Oxobutanoate (R00654, EC 4.4.1.11). Catalysed by methionine-gamma-lyase: H9L24_08165.
* Cob(I)yrinate a,c diamide <=> Adenosyl cobyrinate a,c diamide. Cob(I)yrinate a,c diamide + ATP <=> Adenosyl cobyrinate a,c diamide + Triphosphate (R05220, EC 2.5.1.17). Catalysed by cob(I)alamin adenosyltransferase: H9L24_15250; cob(I)alamin adenosyltransferase: cobO.
* 1-(5'-Phosphoribosyl)-5-amino-4-imidazolecarboxamide <=> 5-Amino-4-imidazolecarboxyamide. 1-(5'-Phosphoribosyl)-5-amino-4-imidazolecarboxamide + Diphosphate <=> 5-Amino-4-imidazolecarboxyamide + 5-Phospho-alpha-D-ribose 1-diphosphate (R04378, EC 2.4.2.7). Catalysed by adenine phosphoribosyltransferase: H9L24_15880.
* Hypoxanthine <=> Adenine. Adenine + H2O <=> Hypoxanthine + Ammonia (R01244, EC 3.5.4.2). Catalysed by adenine deaminase: H9L24_20865.
* IMP <=> GMP. IMP + Ammonia + NADP+ <=> GMP + NADPH + H+ (R01134, EC 1.7.1.7). Catalysed by GMP reductase: H9L24_10085.
* Dimethylallyl diphosphate <=> tRNA containing 6-isopentenyladenosine. Dimethylallyl diphosphate + tRNA adenine <=> Diphosphate + tRNA containing 6-isopentenyladenosine (R01122, EC 2.5.1.75). Catalysed by tRNA dimethylallyltransferase: miaA (H9L24_08965).
* 3-Methyl-2-oxobutanoic acid <=> L-Valine. L-Valine + Pyruvate <=> 3-Methyl-2-oxobutanoic acid + L-Alanine (R01215, EC 2.6.1.66). Catalysed by alanine-synthesizing transaminase: H9L24_09330.
* D-Fructose 1-phosphate <=> Glycerone phosphate. D-Fructose 1-phosphate <=> Glycerone phosphate + D-Glyceraldehyde (R02568, EC 4.1.2.13). Catalysed by fructose-bisphosphate aldolase, class II: H9L24_16985.
* CTP <=> CMP. CTP + H2O <=> CMP + Diphosphate (R00515, EC 3.6.1.-). Catalysed by nucleoside triphosphate pyrophosphatase: maf (H9L24_03805).
